One subsystem of SRR9205963.asm1 (Gibbons-Lab/2021_microbiome_course_data), a genome-scale metabolic model of an organism or community that the file does not name: 4 reactions and 3 genes.
The model file names no subsystems; reactions are grouped by the subsystem or pathway that their identifiers have in BiGG, VMH, KEGG or MetaCyc, so a group may be only a fragment of its pathway.

- H2O + Se-Adenosylselenohomocysteine => Adenosine + Selenohomocysteine in the cytosol. Se-Adenosylselenohomocysteine hydrolase (EC 3.3.1.1), encoded by k141_19_9.
- H2O + Se-Adenosylselenohomocysteine <=> Adenosine + Selenohomocysteine in the cytosol. Se-Adenosylselenohomocysteine hydrolase (EC 3.3.1.1), encoded by k141_19_9.
- O-Acetyl-L-serine + Selenide => Acetate + Selenocysteine in the cytosol. O3-Acetyl-L-serine acetate-lyase (adding hydrogen sulfide), cytosol (EC 2.5.1.47), encoded by k141_63_103.
- Nicotinamide adenine dinucleotide phosphate - reduced + Selenocysteine => L-Alanine + Nicotinamide adenine dinucleotide phosphate + Selenide in the cytosol. Selenocysteine lyase (nadph), encoded by k141_35_8.

Genes: k141_63_103, k141_19_9, k141_35_8

Subsystem: Selenoamino acid metabolism